One subsystem of AGORA2 Escherichia coli O55 H7 str 3256 97, a genome-scale metabolic model of Escherichia coli O55 H7 str 3256 97, version 2.01: 13 reactions and 14 genes.

1. 5aizc decarboxylase, EC 4.1.1.21
   5-amino-1-(5-phospho-D-ribosyl)imidazole-4-carboxylate + H+ => 5-amino-1-(5-phospho-D-ribosyl)imidazole + CO2  (cytosol)
   Genes: (ECO7815_RS06970 and ECO7815_RS06965) or ECO7815_RS06970 or ECO7815_RS06965

2. Adenosine Deaminase, EC 3.5.4.4
   Adenosine + H2O + H+ => Inosine + Ammonium  (cytosol)
   Genes: ECO7815_RS00455

3. Purine-Nucleoside Phosphorylase (Inosine), EC 2.4.2.1, 2.4.2.15
   Inosine + phosphate <=> Hypoxanthine + alpha-D-Ribose 1-phosphate  (cytosol)
   Genes: ECO7815_RS06815

4. Purine-Nucleoside Phosphorylase (Deoxyinosine), EC 2.4.2.1, 2.4.2.4
   Deoxyinosine + phosphate <=> 2-Deoxy-D-ribose 1-phosphate + Hypoxanthine  (cytosol)
   Genes: ECO7815_RS06815

5. Purine-Nucleoside Phosphorylase (Deoxyadenosine), EC 2.4.2.1
   2-deoxyadenosine + phosphate <=> 2-Deoxy-D-ribose 1-phosphate + Adenine  (cytosol)
   Genes: ECO7815_RS06815

6. Purine-Nucleoside Phosphorylase (Deoxyguanosine), EC 2.4.2.1, 2.4.2.4
   Deoxyguanosine + phosphate <=> 2-Deoxy-D-ribose 1-phosphate + Guanine  (cytosol)
   Genes: ECO7815_RS06815

7. Guanine Deaminase, EC 3.5.4.3
   Guanine + H2O + H+ => Ammonium + Xanthine  (cytosol)
   Genes: ECO7815_RS16070

8. Xanthine phosphoribosyltransferase, reversible, EC 2.4.2.22, 2.4.2.8
   Diphosphate + Xanthosine 5-phosphate <=> 5-Phospho-alpha-D-ribose 1-diphosphate + Xanthine  (cytosol)
   Genes: ECO7815_RS23235 or ECO7815_RS07035

9. Xanthine:NAD+ Oxidoreductase, EC 1.17.1.4
   H2O + NAD+ + Xanthine => H+ + NADH + Urate  (cytosol)
   Genes: ECO7815_RS17675 or (ECO7815_RS16145 and ECO7815_RS16150 and ECO7815_RS16155)

10. Purine-Nucleoside Phosphorylase (Guanosine), EC 2.4.2.1, 2.4.2.15
   Guanosine + phosphate <=> Guanine + alpha-D-Ribose 1-phosphate  (cytosol)
   Genes: ECO7815_RS06815

11. adenosine hydrolase, EC 3.2.2.8
   Adenosine + H2O => Adenine + D-ribose  (cytosol)
   Genes: ECO7815_RS23695

12. allantoinase, EC 3.5.2.5
   Allantoin + H2O => allantoate + H+  (cytosol)
   Genes: ECO7815_RS07410

13. 5-Nucleotidase (IMP), EC 3.1.3.5, 3.1.3.99
   H2O + IMP => Inosine + phosphate  (cytosol)
   Genes: ECO7815_RS13320

Subsystem: Purine catabolism